AGORA2 Salmonella enterica subsp enterica serovar Mbandaka str 2009K 0807: Aminobenzoate degradation
Organism: Salmonella enterica subsp enterica serovar Mbandaka str 2009K 0807
9 reactions and 13 genes.

reaction | equation | compartment | EC | gene rule | PMID
4HBALDDH: 4 Hydroxybenzaldehyde NADP oxidoreductase | 4-Hydroxybenzaldehyde (iJN746) + Water + Nicotinamide adenine dinucleotide phosphate -> 4-hydroxybenzoate + 2 proton + Nicotinamide adenine dinucleotide phosphate - reduced | cytosol | - | WP_023218742.1 | -
4HBZCL: 4 hydroxybenzoate carboxy lyase phenol forming | 4-hydroxybenzoate + proton <-> Carbon dioxide + Phenol | cytosol | - | SEEM1958_RS21615 or WP_000934951.1 | -
ADAPH: Aryl dialkyl phosphate hydrolase | Aryl dialkyl phosphate + Water <-> Dialkyl phosphate + proton + Phenol | cytosol | - | WP_001736329.1 or SEEM1958_RS18045 | -
4NTPPH2: 4-Nitrophenyl phosphate phosphohydrolase | 4-nitrophenyl phosphate(2-) + Water -> proton + hydrogenphosphate + 4-Hydroxynitrobenzene, p-Nitrophenol | cytosol | 3.1.3.1, 3.1.3.2, 3.1.3.41 | WP_076031803.1 or WP_000217910.1 or WP_001589924.1 | -
AAT: ATP:anthranilate N-adenylyltransferase | anthranilate + ATP <-> N-Adenylylanthranilate + Diphosphate | cytosol | - | SEEM1958_RS19255 | -
ABZOOR: 4-aminobenzoate,NADPH:oxygen oxidoreductase (1-hydroxylating, decarboxylating) | 4-Aminobenzoate + 2 proton + Nicotinamide adenine dinucleotide phosphate - reduced + O2 -> 4-Aminophenol + Carbon dioxide + Water + Nicotinamide adenine dinucleotide phosphate | cytosol | - | SEEM1958_RS15155 | -
ABZOR: 4-aminobenzoate,NADH:oxygen oxidoreductase (1-hydroxylating, decarboxylating) | 4-Aminobenzoate + 2 proton + Nicotinamide adenine dinucleotide - reduced + O2 -> 4-Aminophenol + Carbon dioxide + Water + Nicotinamide adenine dinucleotide | cytosol | - | SEEM1958_RS15155 | -
BZAMAH: Acylamide aminohydrolase | Benzamide + Water -> benzoate + Ammonium | cytosol | 3.5.1.4 | SEEM1958_RS18635 | -
DHPGH: Dihydrophloroglucinol hydrolase | Dihydrophloroglucinol + Water <-> 3-Hydroxy-5-oxohexanoate + proton | cytosol | - | SEEM1958_RS09585 or WP_001098914.1 | -

Genes: WP_023218742.1, SEEM1958_RS21615, WP_000934951.1, WP_076031803.1, WP_000217910.1, WP_001589924.1, SEEM1958_RS19255, SEEM1958_RS15155, WP_001736329.1, SEEM1958_RS18045, SEEM1958_RS18635, SEEM1958_RS09585, WP_001098914.1